One subsystem of 571.706 (emmamglass/ProbioticsAndWomensHealth), a genome-scale metabolic model of Klebsiella oxytoca: 3 reactions and 5 genes.
The model file names no subsystems; reactions are grouped by the subsystem or pathway that their identifiers have in BiGG, VMH, KEGG or MetaCyc, so a group may be only a fragment of its pathway.
Gene identifiers with a prefix, such as xpo:XPG1_2292, appear to be sequence matches in KEGG and can belong to other species.

reaction | equation | compartment | EC | gene rule | PMID
Isochorismate pyruvate-hydrolase | H2O + Isochorismate <-> Pyruvate + 2,3-Dihydroxy-2,3-dihydrobenzoate | cytosol | 3.3.2.1 | xpo:XPG1_2292 or kox:KOX_13960 | -
(2S,3S)-2,3-dihydro-2,3-dihydroxybenzoate:NAD+ oxidoreductase | 2,3-Dihydroxy-2,3-dihydrobenzoate + NAD -> 2,3-Dihydroxybenzoate + NADH + H+ | cytosol | 1.3.1.28 | koe:A225_1611 or koc:AB185_20700 | -
Isochorismate Pyruvate-Lyase (Salicylate-Forming) | Isochorismate -> SALC + Pyruvate | cytosol | 4.2.99.21 | kox:KOX_16850 | -

Genes: koe:A225_1611, koc:AB185_20700, xpo:XPG1_2292, kox:KOX_13960, kox:KOX_16850

Subsystem: Biosynthesis of siderophore group nonribosomal peptides